# Peptidoglycan biosynthesis - Selenomonas sp. oral taxon 478
KEGG pathway sele00550
Organism: Selenomonas sp. oral taxon 478 (Prokaryotes > Bacteria > other Bacillota > Selenomonas)
The steps and any description are KEGG's general ones. This genome's genes are matched to them by orthology.
Class: Metabolism > Glycan biosynthesis and metabolism

[Reactions]
UDP-N-acetyl-alpha-D-glucosamine => UDP-N-acetyl-3-(1-carboxyvinyl)-D-glucosamine. Phosphoenolpyruvate + UDP-N-acetyl-alpha-D-glucosamine <=> UDP-N-acetyl-3-(1-carboxyvinyl)-D-glucosamine + Orthophosphate (R00660, EC 2.5.1.7). Catalysed by UDP-N-acetylglucosamine 1-carboxyvinyltransferase: ADJ74_05705.
UDP-N-acetyl-3-(1-carboxyvinyl)-D-glucosamine => UDP-N-acetylmuramate. UDP-N-acetylmuramate + NAD+ <=> UDP-N-acetyl-3-(1-carboxyvinyl)-D-glucosamine + NADH + H+ (R03191, EC 1.3.1.98). Catalysed by UDP-N-acetylmuramate dehydrogenase: murB (ADJ74_09940).
UDP-N-acetylmuramoyl-L-alanine => UDP-N-acetylmuramoyl-L-alanyl-D-glutamate. ATP + UDP-N-acetylmuramoyl-L-alanine + D-Glutamate <=> ADP + Orthophosphate + UDP-N-acetylmuramoyl-L-alanyl-D-glutamate (R02783, EC 6.3.2.9). Catalysed by UDP-N-acetylmuramoylalanine--D-glutamate ligase: ADJ74_06850.
UDP-N-acetylmuramoyl-L-alanyl-gamma-D-glutamyl-L-lysine + D-Alanyl-D-alanine => UDPMurNAc(oyl-L-Ala-D-gamma-Glu-L-Lys-D-Ala-D-Ala). ATP + UDP-N-acetylmuramoyl-L-alanyl-gamma-D-glutamyl-L-lysine + D-Alanyl-D-alanine <=> ADP + Orthophosphate + UDPMurNAc(oyl-L-Ala-D-gamma-Glu-L-Lys-D-Ala-D-Ala) (R04573, EC 6.3.2.10). Catalysed by UDP-N-acetylmuramoyl-tripeptide--D-alanyl-D-alanine ligase: ADJ74_06840.
UDPMurNAc(oyl-L-Ala-D-gamma-Glu-L-Lys-D-Ala-D-Ala) + di-trans,poly-cis-Undecaprenyl phosphate => MurAc(oyl-L-Ala-D-gamma-Glu-L-Lys-D-Ala-D-Ala)-diphospho-undecaprenol. UDPMurNAc(oyl-L-Ala-D-gamma-Glu-L-Lys-D-Ala-D-Ala) + di-trans,poly-cis-Undecaprenyl phosphate <=> UMP + MurAc(oyl-L-Ala-D-gamma-Glu-L-Lys-D-Ala-D-Ala)-diphospho-undecaprenol (R05629, EC 2.7.8.13). Catalysed by phospho-N-acetylmuramoyl-pentapeptide-transferase: ADJ74_06845.
MurAc(oyl-L-Ala-D-gamma-Glu-L-Lys-D-Ala-D-Ala)-diphospho-undecaprenol => Undecaprenyl-diphospho-N-acetylmuramoyl-(N-acetylglucosamine)-L-alanyl-gamma-D-glutamyl-L-lysyl-D-alanyl-D-alanine. MurAc(oyl-L-Ala-D-gamma-Glu-L-Lys-D-Ala-D-Ala)-diphospho-undecaprenol + UDP-N-acetyl-alpha-D-glucosamine <=> Undecaprenyl-diphospho-N-acetylmuramoyl-(N-acetylglucosamine)-L-alanyl-gamma-D-glutamyl-L-lysyl-D-alanyl-D-alanine + UDP (R05662, EC 2.4.1.227). Catalysed by UDP-N-acetylglucosamine--N-acetylmuramyl-(pentapeptide) pyrophosphoryl-undecaprenol N-acetylglucosamine transferase: ADJ74_06855.
UDP-N-acetylmuramoyl-L-alanyl-D-glutamate => UDP-N-acetylmuramoyl-L-alanyl-gamma-D-glutamyl-meso-2,6-diaminopimelate. ATP + UDP-N-acetylmuramoyl-L-alanyl-D-glutamate + meso-2,6-Diaminoheptanedioate <=> ADP + Orthophosphate + UDP-N-acetylmuramoyl-L-alanyl-gamma-D-glutamyl-meso-2,6-diaminopimelate (R02788, EC 6.3.2.13). Catalysed by UDP-N-acetylmuramoyl-L-alanyl-D-glutamate--2,6-diaminopimelate ligase: ADJ74_06835.
UDP-N-acetylmuramoyl-L-alanyl-gamma-D-glutamyl-meso-2,6-diaminopimelate + D-Alanyl-D-alanine => UDP-N-acetylmuramoyl-L-alanyl-D-glutamyl-6-carboxy-L-lysyl-D-alanyl-D-alanine. ATP + UDP-N-acetylmuramoyl-L-alanyl-gamma-D-glutamyl-meso-2,6-diaminopimelate + D-Alanyl-D-alanine <=> ADP + Orthophosphate + UDP-N-acetylmuramoyl-L-alanyl-D-glutamyl-6-carboxy-L-lysyl-D-alanyl-D-alanine (R04617, EC 6.3.2.10). Catalysed by UDP-N-acetylmuramoyl-tripeptide--D-alanyl-D-alanine ligase: ADJ74_06840.
UDP-N-acetylmuramoyl-L-alanyl-D-glutamyl-6-carboxy-L-lysyl-D-alanyl-D-alanine + di-trans,poly-cis-Undecaprenyl phosphate => Undecaprenyl-diphospho-N-acetylmuramoyl-L-alanyl-D-glutamyl-meso-2,6-diaminopimeloyl-D-alanyl-D-alanine. UDP-N-acetylmuramoyl-L-alanyl-D-glutamyl-6-carboxy-L-lysyl-D-alanyl-D-alanine + di-trans,poly-cis-Undecaprenyl phosphate <=> UMP + Undecaprenyl-diphospho-N-acetylmuramoyl-L-alanyl-D-glutamyl-meso-2,6-diaminopimeloyl-D-alanyl-D-alanine (R05630, EC 2.7.8.13). Catalysed by phospho-N-acetylmuramoyl-pentapeptide-transferase: ADJ74_06845.
Undecaprenyl-diphospho-N-acetylmuramoyl-L-alanyl-D-glutamyl-meso-2,6-diaminopimeloyl-D-alanyl-D-alanine => Undecaprenyl-diphospho-N-acetylmuramoyl-(N-acetylglucosamine)-L-alanyl-D-glutamyl-meso-2,6-diaminopimeloyl-D-alanyl-D-alanine. Undecaprenyl-diphospho-N-acetylmuramoyl-L-alanyl-D-glutamyl-meso-2,6-diaminopimeloyl-D-alanyl-D-alanine + UDP-N-acetyl-alpha-D-glucosamine <=> Undecaprenyl-diphospho-N-acetylmuramoyl-(N-acetylglucosamine)-L-alanyl-D-glutamyl-meso-2,6-diaminopimeloyl-D-alanyl-D-alanine + UDP (R05032, EC 2.4.1.227). Catalysed by UDP-N-acetylglucosamine--N-acetylmuramyl-(pentapeptide) pyrophosphoryl-undecaprenol N-acetylglucosamine transferase: ADJ74_06855.
UDP-N-acetyl-3-(1-carboxyvinyl)-D-glucosamine => UDP-N-acetylmuramate. UDP-N-acetylmuramate + NADP+ <=> UDP-N-acetyl-3-(1-carboxyvinyl)-D-glucosamine + NADPH + H+ (R03192, EC 1.3.1.98). Catalysed by UDP-N-acetylmuramate dehydrogenase: murB.
D-Alanine <=> D-Alanyl-D-alanine. ATP + 2 D-Alanine <=> ADP + Orthophosphate + D-Alanyl-D-alanine (R01150, EC 6.3.2.4). Catalysed by D-alanine-D-alanine ligase: ADJ74_06860.
trans,trans-Farnesyl diphosphate => di-trans,poly-cis-Undecaprenyl diphosphate. trans,trans-Farnesyl diphosphate + 8 Isopentenyl diphosphate <=> di-trans,poly-cis-Undecaprenyl diphosphate + 8 Diphosphate (R06447, EC 2.5.1.31). Catalysed by undecaprenyl diphosphate synthase: ADJ74_10155.
di-trans,poly-cis-Undecaprenyl diphosphate => di-trans,poly-cis-Undecaprenyl phosphate. di-trans,poly-cis-Undecaprenyl diphosphate + H2O <=> di-trans,poly-cis-Undecaprenyl phosphate + Orthophosphate (R05627, EC 3.6.1.27). Catalysed by undecaprenyl-diphosphatase: ADJ74_09745.

[Other genes on the map]
ADJ74_10005: penicillin-binding protein [K05366; EC 2.4.99.28, 3.4.16.4]
ADJ74_02425: stage V sporulation protein E [K03588; EC 2.4.99.28]
ADJ74_08120: cell cycle protein [K03588; EC 2.4.99.28]
ADJ74_08820: rod shape-determining protein RodA [K05837; EC 2.4.99.28]
ADJ74_08800: peptidoglycan glycosyltransferase [K05515; EC 3.4.16.4]
ADJ74_05810: peptidoglycan glycosyltransferase [K08384]
ADJ74_08125: cell division protein FtsI [K05364]
